Reactions with no subsystem in an organism or community that the file does not name (part 2 of 2)
Subsystem of PlantCoreMetabolism v2.0.0 (corihart/Thesis_code), a genome-scale metabolic model of an organism or community that the file does not name. It holds 427 reactions.

177. Beta-Oxidation
   9 H2O + 10 CO-A + 9 NAD + 0.35 aATP + 9 OXYGEN-MOLECULE + 0.65 ATP + ARACHIDIC_ACID → 10 ACETYL-COA + 9 H+ + 9 HYDROGEN-PEROXIDE + 9 NADH + 0.35 aPPI + AMP + 0.65 PPi  (peroxisome)

178. Beta-Oxidation
   9 H2O + 0.35 aATP + 9 NAD + 0.65 ATP + CPD-16709 + 10 CO-A + 8 OXYGEN-MOLECULE → 0.65 PPi + AMP + 9 H+ + 0.35 aPPI + 8 HYDROGEN-PEROXIDE + 10 ACETYL-COA + 9 NADH  (peroxisome)

179. Beta-Oxidation
   10 H2O + 11 CO-A + 0.35 aATP + 10 NAD + DOCOSANOATE + 0.65 ATP + 10 OXYGEN-MOLECULE → 0.65 PPi + 10 HYDROGEN-PEROXIDE + 0.35 aPPI + 11 ACETYL-COA + 10 NADH + 10 H+ + AMP  (peroxisome)

180. Beta-Oxidation
   7 H2O + 7 NAD + CPD-9245 + 8 CO-A + 0.35 aATP + 6 OXYGEN-MOLECULE + 0.65 ATP → 0.65 PPi + 7 NADH + 0.35 aPPI + 6 HYDROGEN-PEROXIDE + 8 ACETYL-COA + AMP + 7 H+  (peroxisome)

181. Beta-Oxidation
   7 H2O + 7 NAD + 8 CO-A + 5 OXYGEN-MOLECULE + 0.65 ATP + CPD-17412 + 0.35 aATP → 0.65 PPi + 5 HYDROGEN-PEROXIDE + AMP + 0.35 aPPI + 8 ACETYL-COA + 7 NADH + 7 H+  (peroxisome)

182. Beta-Oxidation
   7 H2O + 8 CO-A + 7 NAD + CPD-17291 + 4 OXYGEN-MOLECULE + 0.35 aATP + 0.65 ATP → 0.35 aPPI + AMP + 4 HYDROGEN-PEROXIDE + 7 NADH + 8 ACETYL-COA + 7 H+ + 0.65 PPi  (peroxisome)

183. HYPO IPP biosynthesis
   1.05 aATP + 1.26 H+ + 1.95 ATP + 2 NADPH + 3 ACETYL-COA + H2O → CARBON-DIOXIDE + 0.3 aPi + 0.51 DELTA3-ISOPENTENYL-PP + 0.49 DELTA3-ISOPENTENYL-PP + 3 CO-A + 1.5 ADP + 1.5 aADP + 2 NADP + 0.7 Pi  (cytoplasm)

184. GLUTACONYL_COA_xc
   CO-A [cytoplasm] + GLUTACONYL-COA [peroxisome] ⇌ GLUTACONYL-COA [cytoplasm] + CO-A [peroxisome]

185. ATPase_tx
   0.65 ATP + 0.35 aATP + H2O → 0.5 ADP + 0.3 aPi + 0.55 H+ + 0.5 aADP + 0.7 Pi  (cytoplasm)

186. Protein_Translocation_c
   0.50575 aATP + 1.445 H2O + 0.93925 ATP → 0.7225 ADP + 0.4335 aPi + 1.0115 Pi + 0.79475 H+ + Protein tranlocation cost + 0.7225 aADP  (cytoplasm)

187. Plastidial_ATP_Synthase_p
   3 Pi [plastid] + 14 H+ [thylakoid] + 0.6 aADP [plastid] + 2.4 ADP [plastid] → 0.3 aATP [plastid] + 11.3 H+ [plastid] + 3 H2O [plastid] + 2.7 ATP [plastid]

188. RXN-11832
   0.1 aATP [plastid] + 0.31 H+ [cytoplasm] + 0.9 ATP [plastid] + CMP [plastid] → 0.2 aADP [plastid] + 0.8 ADP [plastid] + 0.79 CDP [plastid] + 0.21 CDP [plastid]

189. CDPREDUCT-RXN:NIL, EC 1.17.4.1
   0.21 CDP + Reduced thioredoxin + 0.79 CDP → Oxidized thioredoxin + 0.79 dCDP + 0.21 dCDP + H2O  (plastid)

190. DCDPKIN-RXN:NIL, EC 2.7.4.6
   0.1 aATP + 0.79 dCDP + 0.21 dCDP + 0.9 ATP + 0.1 H+ → 0.21 dCTP + 0.79 dCTP + 0.8 ADP + 0.2 aADP  (plastid)

191. HYPO HMBPP synthesis
   0.21 CTP + 0.79 CTP + Glyceraldehyde3-phosphate + 0.9 ATP + Pyruvate + NADPH + 2.65 H+ + 0.1 aATP + 2 Reduced_ferredoxins → NADP + CMP + H2O + 0.45 bPPI + 0.21 HYDROXY-METHYL-BUTENYL-DIP + 0.2 aADP + 2 Oxidized_ferredoxins + CARBON-DIOXIDE + 0.79 HYDROXY-METHYL-BUTENYL-DIP + 0.8 ADP + 0.55 PPi  (plastid)

192. RXN-12002
   0.9 ATP + 0.1 aATP + 0.29 H+ + UMP → 0.19 aUDP + 0.81 UDP + 0.2 aADP + 0.8 ADP  (plastid)

193. UDPREDUCT-RXN:NIL, EC 1.17.4.1
   0.19 aUDP + Reduced thioredoxin + 0.81 UDP → Oxidized thioredoxin + H2O + 0.81 dUDP + 0.19 dUDP  (plastid)

194. DUDPKIN-RXN:NIL, EC 2.7.4.6
   0.19 dUDP + 0.1 aATP + 0.81 dUDP + 0.9 ATP + 0.1 H+ → 0.81 dUTP + 0.2 aADP + 0.19 dUTP + 0.8 ADP  (plastid)

195. DUTP-PYROP-RXN:dUTP pyrophosphatase, EC 3.6.1.23
   0.81 dUTP + H2O + 0.19 dUTP → 1.64 H+ + 0.55 PPi + dUMP + 0.45 bPPI  (plastid)

196. dUMP_pc
   dUMP [plastid] ⇌ dUMP [cytoplasm]

197. dUMP_mc
   dUMP [mitochondrion] ⇌ dUMP [cytoplasm]

198. RXN-9650:3-oxoacyl-[acyl-carrier protein] synthase, EC 2.3.1.41
   H+ + Hexanoyl_ACPs + MALONYL-COA → 3 Oxo octanoyl ACPs + CARBON-DIOXIDE + CO-A  (plastid)

199. H_im
   H+ [mitochondrial intermembrane space] → H+ [mitochondrion]

200. H2O_pc
   H2O [plastid] ⇌ H2O [cytoplasm]

201. RXN-14903
   L-Proline [mitochondrion] + UBIQUINONE [mitochondrion innermembrane interacting with inter membrane space] → L-DELTA-PYRROLINE_5-CARBOXYLATE [mitochondrion] + H+ [cytoplasm] + UBIQUINOL [mitochondrion innermembrane interacting with inter membrane space]

202. ACETALD_mc
   Acetaldehyde [mitochondrion] ⇌ Acetaldehyde [cytoplasm]

203. 1.1.1.178-RXN
   2-METHYL-3-HYDROXY-BUTYRYL-COA [mitochondrion] + NAD [peroxisome] → NADH [peroxisome] + 2-METHYL-ACETO-ACETYL-COA [mitochondrion] + H+ [peroxisome]

204. 2-METHYL-ACETO-ACETYL-COA_xc
   2-METHYL-ACETO-ACETYL-COA (2_METHYL_ACETO_ACETYL_COA_x) ⇌ 2-METHYL-ACETO-ACETYL-COA (2_METHYL_ACETO_ACETYL_COA_c)  (mitochondrion)

205. 2-METHYL-ACETO-ACETYL-COA_mc
   2-METHYL-ACETO-ACETYL-COA (2_METHYL_ACETO_ACETYL_COA_m) ⇌ 2-METHYL-ACETO-ACETYL-COA (2_METHYL_ACETO_ACETYL_COA_c)  (mitochondrion)

206. SUCCINATE_COA_LIGASE_GDP_FORMING_RXN_m
   0.8 aGDP + SUC-COA + 0.2 GDP + Pi → CO-A + 0.7 H+ + 0.9 GTP + 0.1 aGTP + Succinate  (mitochondrion)

207. HYPO GGPP biosynthesis
   0.21 CPD-4211 + 0.79 CPD-4211 + 0.63 DELTA3-ISOPENTENYL-PP + 2.37 DELTA3-ISOPENTENYL-PP → 1.98 H+ + 1.65 PPi + 0.21 GERANYLGERANYL-PP + 0.79 GERANYLGERANYL-PP + 1.35 bPPI  (plastid)

208. HYPO lycopene biosynthesis
   1.58 GERANYLGERANYL-PP + 4 PLASTOQUINONE + 0.42 GERANYLGERANYL-PP → 4 PLASTOQUINOL_1 + CPD1F-114 + 0.9 bPPI + 1.1 PPi + 1.32 H+  (plastid)

209. PLASTOQUINOL--PLASTOCYANIN-REDUCTASE-RXN:Plastoquinol--plastocyanin reductase, EC 1.10.99.1
   2 H+ [plastid] + PLASTOQUINOL_1 [plastid] + 2 Oxidized_Plastocyanins [plastid] → 2 Plastocyanin_Reduced [plastid] + PLASTOQUINONE [plastid] + 4 H+ [thylakoid]

210. Ferredoxin_Plastoquinone_Reductase_p
   2 H+ + PLASTOQUINONE + 2 Reduced_ferredoxins → PLASTOQUINOL_1 + 2 Oxidized_ferredoxins  (plastid)

211. Plastoquinol_Oxidase_p
   2 PLASTOQUINOL_1 + OXYGEN-MOLECULE → 2 PLASTOQUINONE + 2 H2O  (plastid)

212. NADPH_Dehydrogenase_p
   2 Reduced_ferredoxins [plastid] + PLASTOQUINONE [plastid] + 6 H+ [plastid] → PLASTOQUINOL_1 [plastid] + 2 Oxidized_ferredoxins [plastid] + 4 H+ [thylakoid]

213. HYPO phytol biosynthesis
   3 NADPH + 2.34 H+ + 0.21 GERANYLGERANYL-PP + 0.79 GERANYLGERANYL-PP + H2O → 3 NADP + Phytol + 0.45 bPPI + 0.55 PPi  (plastid)

214. HYPO Phytol -greater_than Phytenate
   Phytol + H2O + 2 NAD → CPD-14927 + 2 NADH + 3 H+  (plastid)

215. Phytenate transport
   CPD-14927 [plastid] ⇌ CPD-14927 [cytoplasm]

216. Phytenate transport
   CPD-14927 [peroxisome] ⇌ CPD-14927 [cytoplasm]

217. RXN0-5330:NADH dehydrogenase (ubiquinone), EC 1.6.5.-
   UBIQUINONE [mitochondrion innermembrane interacting with cristal space] + NADPH [mitochondrion] + H+ [mitochondrion] → NADP [mitochondrion] + UBIQUINOL [mitochondrion innermembrane interacting with cristal space]

218. GLYCOLLATE_pc
   Glycolate [plastid] ⇌ Glycolate [cytoplasm]

219. GLYCERATE_GLYCOLLATE_pc
   Glycolate [plastid] + Glycerate [cytoplasm] ⇌ Glycerate [plastid] + Glycolate [cytoplasm]

220. Glycolate_xc
   Glycolate [peroxisome] ⇌ Glycolate [cytoplasm]

221. RXN-9654:3-oxoacyl-[acyl-carrier protein] synthase, EC 2.3.1.41
   Myristoyl_ACPs + MALONYL-COA + H+ → CARBON-DIOXIDE + CO-A + 3 oxo palmitoyl ACPs  (plastid)

222. MALATE-DEHYDROGENASE-NADP-RXN
   OXALACETIC_ACID + NADPH + H+ → NADP + L-Malate  (plastid)

223. CYS_mc
   0.92 L-Cysteine [mitochondrion] + 0.08 CYS [mitochondrion] + 0.08 H+ [mitochondrion] ⇌ L-Cysteine [cytoplasm]

224. CYS_PROTON_vc
   H+ [vacuole] + L-Cysteine [cytoplasm] → L-Cysteine [vacuole] + H+ [cytoplasm]

225. CYS_PROTON_rev_vc
   H+ [vacuole] + L-Cysteine [vacuole] → L-Cysteine [cytoplasm] + H+ [cytoplasm]

226. sCYS_biomass
   L-Cysteine [cytoplasm] → sCYS [biomass]

227. RXN0-5330:NADH dehydrogenase (ubiquinone), EC 1.6.5.-
   UBIQUINONE [mitochondrion innermembrane interacting with inter membrane space] + NADPH [mitochondrion] + H+ [mitochondrion] → NADP [mitochondrion] + UBIQUINOL [mitochondrion innermembrane interacting with inter membrane space]

228. NITRITE_pc
   H+ [cytoplasm] + Nitrite [cytoplasm] → Nitrite [plastid] + H+ [plastid]

229. DIACYLGLYCEROL_pr
   1,2-Diacyl-sn-glycerol [plastid] ⇌ 1,2-Diacyl-sn-glycerol [endoplasmic reticulum]

230. O2_ec
   OXYGEN-MOLECULE [extracellular] ⇌ OXYGEN-MOLECULE [cytoplasm]

231. RXN_12541_c
   2 OXYGEN-MOLECULE + 2 FeII → 2 SUPER-OXIDE + 2 FeIII  (cytoplasm)

232. O2_mc
   OXYGEN-MOLECULE [mitochondrion] ⇌ OXYGEN-MOLECULE [cytoplasm]

233. O2_pc
   OXYGEN-MOLECULE [plastid] ⇌ OXYGEN-MOLECULE [cytoplasm]

234. RXN0-1483:Ferroxidase, EC 1.16.3.1
   4 H+ + OXYGEN-MOLECULE + 4 FeII → 4 FeIII + 2 H2O  (cytoplasm)

235. O2_xc
   OXYGEN-MOLECULE [peroxisome] ⇌ OXYGEN-MOLECULE [cytoplasm]

236. NADPHoxc_tx
   NADPH + H+ + 0.5 OXYGEN-MOLECULE → NADP + H2O  (cytoplasm)

237. Protein_Polymerisation_c
   0.7 aGTP + 1.3 GTP + 2 H2O → 0.6 aPi + aGDP + 1.1 H+ + Protein polymerisation cost + GDP + 1.4 Pi  (cytoplasm)

238. Pi_ec
   3 H+ [extracellular] + Pi [extracellular] → 0.3 aPi [cytoplasm] + 2.7 H+ [cytoplasm] + 0.7 Pi [cytoplasm]

239. Mehler_Reaction_p
   Reduced_ferredoxins + OXYGEN-MOLECULE → SUPER-OXIDE + Oxidized_ferredoxins  (plastid)

240. UREA_mc
   Urea [mitochondrion] ⇌ Urea [cytoplasm]

241. Ca_ec
   CAII [extracellular] → CAII [cytoplasm]

242. CA2_rev_vc
   CAII [cytoplasm] + 3 H+ [vacuole] → 3 H+ [cytoplasm] + CAII [vacuole]

243. Ca_biomass
   CAII [vacuole] → Ca [biomass]

244. LEU_mc
   L-Leucine [mitochondrion] ⇌ L-Leucine [cytoplasm]

245. LEU_pc
   L-Leucine [plastid] ⇌ L-Leucine [cytoplasm]

246. LEU_PROTON_vc
   H+ [vacuole] + L-Leucine [cytoplasm] → L-Leucine [vacuole] + H+ [cytoplasm]

247. LEU_PROTON_rev_vc
   H+ [vacuole] + L-Leucine [vacuole] → H+ [cytoplasm] + L-Leucine [cytoplasm]

248. sLEU_biomass
   L-Leucine [cytoplasm] → sLEU [biomass]

249. NH3_pc
   NH3 [plastid] ⇌ NH3 [cytoplasm]

250. 3_HYDROXY_PROPIONATE_mc
   3-HYDROXY-PROPIONATE [mitochondrion] ⇌ 3-HYDROXY-PROPIONATE [cytoplasm]

251. 3_HYDROXY_PROPIONATE_xc
   3-HYDROXY-PROPIONATE [peroxisome] ⇌ 3-HYDROXY-PROPIONATE [cytoplasm]

252. 2-METHYLACYL-COA-DEHYDROGENASE-RXN:2-methylacyl-CoA dehydrogenase, EC 1.3.99.12
   UBIQUINONE [mitochondrion innermembrane interacting with cristal space] + 2-METHYL-BUTYRYL-COA [mitochondrion] → CPD-1083 [mitochondrion] + UBIQUINOL [mitochondrion innermembrane interacting with cristal space]

253. LYS_pc
   L-Lysine [plastid] ⇌ L-Lysine [cytoplasm]

254. LYS_PROTON_vc
   H+ [vacuole] + L-Lysine [cytoplasm] → L-Lysine [vacuole] + H+ [cytoplasm]

255. LYS_PROTON_rev_vc
   H+ [vacuole] + L-Lysine [vacuole] → L-Lysine [cytoplasm] + H+ [cytoplasm]

256. LYS_ORNITHINE_mc
   L-Lysine [mitochondrion] + L-ORNITHINE [cytoplasm] ⇌ L-ORNITHINE [mitochondrion] + L-Lysine [cytoplasm]

257. ARG_LYS_mc
   L-Lysine [cytoplasm] + L-Arginine [mitochondrion] ⇌ L-Lysine [mitochondrion] + L-Arginine [cytoplasm]

258. ARG_PROTON_vc
   H+ [vacuole] + L-Arginine [cytoplasm] → L-Arginine [vacuole] + H+ [cytoplasm]

259. ARG_PROTON_rev_vc
   L-Arginine [vacuole] + H+ [vacuole] → L-Arginine [cytoplasm] + H+ [cytoplasm]

260. ARG_HIS_mc
   L-Arginine [mitochondrion] + L-Histidine [cytoplasm] ⇌ L-Histidine [mitochondrion] + L-Arginine [cytoplasm]

261. ARG_pc
   0.07 ARG [plastid] + 0.93 L-Arginine [plastid] + 0.07 H+ [plastid] ⇌ L-Arginine [cytoplasm]

262. ARG_CITRULLINE_mc
   L-Arginine [mitochondrion] + L-CITRULLINE [cytoplasm] ⇌ L-Arginine [cytoplasm] + L-CITRULLINE [mitochondrion]

263. ARG_ORNITHINE_mc
   L-Arginine [mitochondrion] + L-ORNITHINE [cytoplasm] ⇌ L-ORNITHINE [mitochondrion] + L-Arginine [cytoplasm]

264. ARG_mc
   L-Arginine [mitochondrion] ⇌ L-Arginine [cytoplasm]

265. sARG_biomass
   L-Arginine [cytoplasm] → sARG [biomass]

266. HIS_ORNITHINE_mc
   L-Histidine [mitochondrion] + L-ORNITHINE [cytoplasm] ⇌ L-ORNITHINE [mitochondrion] + L-Histidine [cytoplasm]

267. HIS_CITRULLINE_mc
   L-Histidine [mitochondrion] + L-CITRULLINE [cytoplasm] ⇌ L-CITRULLINE [mitochondrion] + L-Histidine [cytoplasm]

268. HIS_PROTON_vc
   H+ [vacuole] + L-Histidine [cytoplasm] → bHIS [vacuole]

269. HIS_PROTON_rev_vc
   bHIS [vacuole] + H+ [vacuole] → 2 H+ [cytoplasm] + L-Histidine [cytoplasm]

270. HIS_pc
   L-Histidine [plastid] ⇌ L-Histidine [cytoplasm]

271. sHIS_biomass
   L-Histidine [cytoplasm] → sHIS [biomass]

272. ORNITHINE_CITRULLINE_mc
   L-ORNITHINE [mitochondrion] + L-CITRULLINE [cytoplasm] ⇌ L-ORNITHINE [cytoplasm] + L-CITRULLINE [mitochondrion]

273. ORNITHINE_CITRULLINE_pc
   L-ORNITHINE [plastid] + L-CITRULLINE [cytoplasm] ⇌ L-CITRULLINE [plastid] + L-ORNITHINE [cytoplasm]

274. L_CITRULLINE_pc
   L-CITRULLINE [plastid] ⇌ L-CITRULLINE [cytoplasm]

275. sLYS_biomass
   L-Lysine [cytoplasm] → sLYS [biomass]

276. NADPHoxm_tx
   H+ + 0.5 OXYGEN-MOLECULE + NADPH → NADP + H2O  (mitochondrion)

277. PALMITATE_xc
   Palmitate [peroxisome] ⇌ Palmitate [cytoplasm]

278. PALMITATE_pc
   Palmitate [plastid] ⇌ Palmitate [cytoplasm]

279. NH3_mc
   NH3 [mitochondrion] ⇌ NH3 [cytoplasm]

280. FUM_pc
   Fumarate [plastid] ⇌ Fumarate [cytoplasm]

281. sFUM_biomass
   Fumarate [cytoplasm] → sFUM [biomass]

282. FUM_PROTON_vc
   Fumarate [cytoplasm] + 2 H+ [vacuole] ⇌ 0.08 aFUM [vacuole] + 1.92 H+ [cytoplasm] + 0.92 Fumarate [vacuole]

283. PHOSPHORYL-CHOLINE_mc
   PHOSPHORYL-CHOLINE [mitochondrion] + 0.06 H+ [cytoplasm] ⇌ 0.94 PHOSPHORYL-CHOLINE [cytoplasm] + 0.06 PHOSPHORYL-CHOLINE [cytoplasm]

284. H_xc
   H+ [peroxisome] ⇌ H+ [cytoplasm]

285. Mg_ec
   MGII [extracellular] → MGII [cytoplasm]

286. MG2_rev_vc
   MGII [cytoplasm] + 2 H+ [vacuole] → MGII [vacuole] + 2 H+ [cytoplasm]

287. Mg_biomass
   MGII [vacuole] → Mg [biomass]

288. dTMP_mc
   dTMP [mitochondrion] ⇌ dTMP [cytoplasm]

289. THF_pc
   Tetrahydrofolate [plastid] ⇌ Tetrahydrofolate [cytoplasm]

290. THF_mc
   Tetrahydrofolate [mitochondrion] ⇌ Tetrahydrofolate [cytoplasm]

291. RXN0-5330:NADH dehydrogenase (ubiquinone), EC 1.6.5.-
   UBIQUINONE [mitochondrion innermembrane interacting with inter membrane space] + H+ [cytoplasm] + NADH [cytoplasm] → UBIQUINOL [mitochondrion innermembrane interacting with inter membrane space] + NAD [cytoplasm]

292. TRP_pc
   L-Tryptophan [plastid] ⇌ L-Tryptophan [cytoplasm]

293. TRP_PROTON_vc
   L-Tryptophan [cytoplasm] + H+ [vacuole] → H+ [cytoplasm] + L-Tryptophan [vacuole]

294. TRP_PROTON_rev_vc
   L-Tryptophan [vacuole] + H+ [vacuole] → L-Tryptophan [cytoplasm] + H+ [cytoplasm]

295. sTRP_biomass
   L-Tryptophan [cytoplasm] → sTRP [biomass]

296. GLYCEROL_3P_pc
   GLYCEROL-3P [plastid] ⇌ GLYCEROL-3P [cytoplasm]

297. GLYCEROL 3P pc
   GLYCEROL-3P [mitochondrion] ⇌ GLYCEROL-3P [cytoplasm]

298. RXN0-5260:Glycerol-3-phosphate dehydrogenase, EC 1.1.5.3
   UBIQUINONE [mitochondrion innermembrane interacting with inter membrane space] + GLYCEROL-3P [cytoplasm] → DIHYDROXY-ACETONE-PHOSPHATE [cytoplasm] + UBIQUINOL [mitochondrion innermembrane interacting with inter membrane space]

299. Glycerol_biomass
   GLYCEROL-3P [cytoplasm] → Glycerol [biomass]

300. INORGPYROPHOSPHAT-RXN:Inorganic pyrophosphatase, EC 3.6.1.1
   H2O + 0.45 PPI + 0.55 PPi → 0.55 H+ + 2 Pi  (mitochondrion)

301. GLC_ec
   beta-D-Glucose [extracellular] + H+ [extracellular] → beta-D-Glucose [cytoplasm] + H+ [cytoplasm]

302. RXN-9653:3-oxoacyl-[acyl-carrier protein] synthase, EC 2.3.1.41
   MALONYL-COA + Dodecanoyl_ACPs + H+ → CARBON-DIOXIDE + 3 oxo myristoyl ACPs + CO-A  (plastid)

303. AMP_pc
   AMP [plastid] ⇌ AMP [cytoplasm]

304. ILE_pc
   L-Isoleucine [plastid] ⇌ L-Isoleucine [cytoplasm]

305. ILE_mc
   L-Isoleucine [mitochondrion] ⇌ L-Isoleucine [cytoplasm]

306. ILE_PROTON_vc
   L-Isoleucine [cytoplasm] + H+ [vacuole] → L-Isoleucine [vacuole] + H+ [cytoplasm]

307. ILE_PROTON_rev_vc
   H+ [vacuole] + L-Isoleucine [vacuole] → H+ [cytoplasm] + L-Isoleucine [cytoplasm]

308. sILE_biomass
   L-Isoleucine [cytoplasm] → sILE [biomass]

309. SERINE-GLYOXYLATE-AMINOTRANSFERASE-RXN:Serine--glyoxylate aminotransferase, EC 2.6.1.45
   L-Serine + Glyoxalate → OH-PYR + Glycine  (peroxisome)

310. GLY_xc
   Glycine [peroxisome] ⇌ Glycine [cytoplasm]

311. GLY_PROTON_vc
   H+ [vacuole] + Glycine [cytoplasm] → Glycine [vacuole] + H+ [cytoplasm]

312. GLY_PROTON_rev_vc
   Glycine [vacuole] + H+ [vacuole] → H+ [cytoplasm] + Glycine [cytoplasm]

313. GLY_mc
   Glycine [mitochondrion] ⇌ Glycine [cytoplasm]

314. GLY_pc
   Glycine [plastid] ⇌ Glycine [cytoplasm]

315. sGLY_biomass
   Glycine [cytoplasm] → sGLY [biomass]

316. HYDROXYPYRUVATE_REDUCTASE_RXN_NAD_x
   OH-PYR + H+ + NADH → Glycerate + NAD  (peroxisome)

317. Glycerate_xc
   Glycerate [peroxisome] ⇌ Glycerate [cytoplasm]

318. GLUTACONYL-COA-DECARBOXYLASE-RXN
   GLUTACONYL-COA + H+ → CARBON-DIOXIDE + CROTONYL-COA  (peroxisome)

319. 3-HYDROXBUTYRYL-COA-DEHYDRATASE-RXN:NIL, EC 4.2.1.55
   H2O + CROTONYL-COA → CPD-650  (peroxisome)

320. BHBDCLOS-RXN:NIL, EC 1.1.1.35
   NAD + CPD-650 → H+ + NADH + ACETOACETYL-COA  (peroxisome)

321. PHOSPHORYL-ETHANOLAMINE_mc
   0.04 PHOSPHORYL-ETHANOLAMINE [mitochondrion] + 0.09 H+ [cytoplasm] + 0.96 PHOSPHORYL-ETHANOLAMINE [mitochondrion] ⇌ 0.13 PHOSPHORYL-ETHANOLAMINE [cytoplasm] + 0.87 PHOSPHORYL-ETHANOLAMINE [cytoplasm]

322. RXN-9651:3-oxoacyl-[acyl-carrier protein] synthase, EC 2.3.1.41
   Octanoyl_ACPs + H+ + MALONYL-COA → 3 oxo decanoyl ACPs + CARBON-DIOXIDE + CO-A  (plastid)

323. RXN0-5330:NADH dehydrogenase (ubiquinone), EC 1.6.5.-
   H+ [mitochondrion] + UBIQUINONE [mitochondrion innermembrane interacting with inter membrane space] + NADH [mitochondrion] → NAD [mitochondrion] + UBIQUINOL [mitochondrion innermembrane interacting with inter membrane space]

324. SO4_ec
   Sulfate [extracellular] + 3 H+ [extracellular] → Sulfate [cytoplasm] + 3 H+ [cytoplasm]

325. SO4_pc
   Sulfate [plastid] ⇌ Sulfate [cytoplasm]

326. RXN0-5330:NADH dehydrogenase (ubiquinone), EC 1.6.5.-
   H+ [mitochondrion] + NADH [mitochondrion] + UBIQUINONE [mitochondrion innermembrane interacting with cristal space] → NAD [mitochondrion] + UBIQUINOL [mitochondrion innermembrane interacting with cristal space]

327. THR_pc
   L-Threonine [plastid] ⇌ L-Threonine [cytoplasm]

328. THR_PROTON_vc
   H+ [vacuole] + L-Threonine [cytoplasm] → H+ [cytoplasm] + L-Threonine [vacuole]

329. THR_PROTON_rev_vc
   L-Threonine [vacuole] + H+ [vacuole] → L-Threonine [cytoplasm] + H+ [cytoplasm]

330. sTHR_biomass
   L-Threonine [cytoplasm] → sTHR [biomass]

331. MET_pc
   L-Methionine [plastid] ⇌ L-Methionine [cytoplasm]

332. MET_PROTON_vc
   L-Methionine [cytoplasm] + H+ [vacuole] → L-Methionine [vacuole] + H+ [cytoplasm]

333. MET_PROTON_rev_vc
   H+ [vacuole] + L-Methionine [vacuole] → L-Methionine [cytoplasm] + H+ [cytoplasm]

334. sMET_biomass
   L-Methionine [cytoplasm] → sMET [biomass]

335. Xylan_biomass
   XYLAN [cytoplasm] → Xylan [biomass]

336. RXN-8001:NIL, EC 1.1.1.23
   H2O + L-Histidinol + 2 NAD → 2 NADH + 3 H+ + L-Histidine  (plastid)

337. NH4_ec
   NH3 [extracellular] → NH3 [cytoplasm]

338. ACET_xc
   Acetate [peroxisome] ⇌ Acetate [cytoplasm]

339. ACET_mc
   Acetate [mitochondrion] ⇌ Acetate [cytoplasm]

340. ACET_pc
   Acetate [plastid] ⇌ Acetate [cytoplasm]

341. K_ec
   KI [extracellular] + H+ [extracellular] → KI [cytoplasm] + H+ [cytoplasm]

342. K_rev_vc
   H+ [vacuole] + KI [cytoplasm] → KI [vacuole] + H+ [cytoplasm]

343. K_biomass
   KI [vacuole] → K [biomass]

344. HOMO_CYS_pc
   HOMO-CYS [plastid] ⇌ HOMO-CYS [cytoplasm]

345. MDA-FD-Ascorbate_p
   CPD-318 + Reduced_ferredoxins + H+ → Oxidized_ferredoxins + L-Ascorbate  (plastid)

346. L-ASCORBATE-PEROXIDASE-RXN:L-ascorbate peroxidase, EC 1.11.1.11
   L-Ascorbate + HYDROGEN-PEROXIDE → 2 H2O + L-DEHYDRO-ASCORBATE  (plastid)

347. OROTATE-REDUCTASE-NADH-RXN
   DI-H-OROTATE + NAD → NADH + Orotate + 2 H+  (plastid)

348. VAL_mc
   L-Valine [mitochondrion] ⇌ L-Valine [cytoplasm]

349. VAL_PROTON_vc
   L-Valine [cytoplasm] + H+ [vacuole] → L-Valine [vacuole] + H+ [cytoplasm]

350. VAL_PROTON_rev_vc
   H+ [vacuole] + L-Valine [vacuole] → L-Valine [cytoplasm] + H+ [cytoplasm]

351. VAL_pc
   L-Valine [plastid] ⇌ L-Valine [cytoplasm]

352. sVAL_biomass
   L-Valine [cytoplasm] → sVAL [biomass]

353. 10_FORMYL_THF_pc
   10-FORMYL-THF [plastid] ⇌ 10-FORMYL-THF [cytoplasm]

354. RXN-9648:3-oxoacyl-[acyl-carrier protein] synthase, EC 2.3.1.41
   Butanoyl_ACPs + H+ + MALONYL-COA → CARBON-DIOXIDE + CO-A + 3 oxo hexanoyl ACPs  (plastid)

355. FORMATE_mc
   Formate [mitochondrion] ⇌ Formate [cytoplasm]

356. FORMATE_pc
   Formate [plastid] ⇌ Formate [cytoplasm]

357. H2O_ec
   H2O [extracellular] ⇌ H2O [cytoplasm]

358. TYR_pc
   L-Tyrosine [plastid] ⇌ L-Tyrosine [cytoplasm]

359. TYR_PROTON_vc
   L-Tyrosine [cytoplasm] + H+ [vacuole] → H+ [cytoplasm] + L-Tyrosine [vacuole]

360. TYR_PROTON_rev_vc
   H+ [vacuole] + L-Tyrosine [vacuole] → L-Tyrosine [cytoplasm] + H+ [cytoplasm]

361. sTYR_biomass
   L-Tyrosine [cytoplasm] → sTYR [biomass]

362. PHE_pc
   L-Phenylalanine [plastid] ⇌ L-Phenylalanine [cytoplasm]

363. PHE_PROTON_vc
   L-Phenylalanine [cytoplasm] + H+ [vacuole] → H+ [cytoplasm] + L-Phenylalanine [vacuole]

364. PHE_PROTON_rev_vc
   H+ [vacuole] + L-Phenylalanine [vacuole] → L-Phenylalanine [cytoplasm] + H+ [cytoplasm]

365. sPHE_biomass
   L-Phenylalanine [cytoplasm] → sPHE [biomass]

366. H2O_mc
   H2O [mitochondrion] ⇌ H2O [cytoplasm]

367. PREPHENATE_DEHYDROGENASE_NADP_RXN_p
   NADP + Prephenate → NADPH + 0.18 P-HYDROXY-PHENYLPYRUVATE + CARBON-DIOXIDE + 0.82 P-HYDROXY-PHENYLPYRUVATE  (plastid)

368. RXN0-5330:NADH dehydrogenase (ubiquinone), EC 1.6.5.-
   UBIQUINONE [mitochondrion innermembrane interacting with inter membrane space] + NADPH [cytoplasm] + H+ [cytoplasm] → UBIQUINOL [mitochondrion innermembrane interacting with inter membrane space] + NADP [cytoplasm]

369. RXN-14903
   L-Proline [mitochondrion] + UBIQUINONE [mitochondrion innermembrane interacting with cristal space] → H+ [mitochondrion] + L-DELTA-PYRROLINE_5-CARBOXYLATE [mitochondrion] + UBIQUINOL [mitochondrion innermembrane interacting with cristal space]

370. SER_xc
   L-Serine [peroxisome] ⇌ L-Serine [cytoplasm]

371. SER_PROTON_vc
   L-Serine [cytoplasm] + H+ [vacuole] → L-Serine [vacuole] + H+ [cytoplasm]

372. SER_PROTON_rev_vc
   L-Serine [vacuole] + H+ [vacuole] → L-Serine [cytoplasm] + H+ [cytoplasm]

373. DSERDEAM-RXN:D-serine ammonia-lyase, EC 4.3.1.18
   L-Serine → Pyruvate + NH3  (cytoplasm)

374. sSER_biomass
   L-Serine [cytoplasm] → sSER [biomass]

375. SER_mc
   L-Serine [mitochondrion] ⇌ L-Serine [cytoplasm]

376. SER_pc
   L-Serine [plastid] ⇌ L-Serine [cytoplasm]

377. Photon_ep
   Photon [extracellular] → Photon [plastid]

378. CELLULOSE-SYNTHASE-GDP-FORMING-RXN:Cellulose synthase (GDP-forming), EC 2.4.1.29
   GDP-D-GLUCOSE → CELLULOSE + 0.5 aGDP + 0.5 H+ + 0.5 GDP  (cytoplasm)

379. Cellulose_biomass
   CELLULOSE [cytoplasm] → Cellulose [biomass]

380. RXN-10773
   CELLULOSE + H2O → beta-D-Glucose  (cytoplasm)

381. NADPHoxp_tx
   NADPH + 0.5 OXYGEN-MOLECULE + H+ → NADP + H2O  (plastid)

382. 4_AMINO_BUTYRATE_mc
   4-AMINO-BUTYRATE [mitochondrion] ⇌ 4-AMINO-BUTYRATE [cytoplasm]

383. sGABA_biomass
   4-AMINO-BUTYRATE [cytoplasm] → sGABA [biomass]

384. 4_AMINO_BUTYRATE_PROTON_vc
   4-AMINO-BUTYRATE [cytoplasm] + H+ [vacuole] → 4-AMINO-BUTYRATE [vacuole] + H+ [cytoplasm]

385. 4_AMINO_BUTYRATE_PROTON_rev_vc
   4-AMINO-BUTYRATE [vacuole] + H+ [vacuole] → 4-AMINO-BUTYRATE [cytoplasm] + H+ [cytoplasm]

386. Sucrose_ec
   H+ [extracellular] + Sucrose [extracellular] → Sucrose [cytoplasm] + H+ [cytoplasm]

387. SUCROSE_PROTON_vc
   Sucrose [cytoplasm] + H+ [vacuole] → Sucrose [vacuole] + H+ [cytoplasm]

388. RXN-1781
   Sucrose → beta-D-Glucose + FRUCTAN  (vacuole)

389. SUCROSE_PROTON_rev_vc
   Sucrose [vacuole] + H+ [vacuole] → Sucrose [cytoplasm] + H+ [cytoplasm]

390. sSUCROSE_biomass
   Sucrose [cytoplasm] → sSUCROSE [biomass]

391. NH4_vc
   NH3 [vacuole] ⇌ NH3 [cytoplasm]

392. METHYLENE_THF_mc
   METHYLENE-THF [mitochondrion] ⇌ METHYLENE-THF [cytoplasm]

393. METHYLENE_THF_pc
   METHYLENE-THF [plastid] ⇌ METHYLENE-THF [cytoplasm]

394. SUCCINYL-COA-HYDROLASE-RXN:Succinyl-CoA hydrolase, EC 3.1.2.3
   H2O + SUC-COA → CO-A + H+ + Succinate  (mitochondrion)

395. GMP_pc
   0.37 H+ [cytoplasm] + 0.5 GMP [plastid] + 0.5 GMP [plastid] ⇌ 0.19 aGMP [cytoplasm] + 0.75 GMP [cytoplasm] + 0.06 aGMP [cytoplasm]

396. RXN_14351_pc
   MALTOSE [plastid] → MALTOSE [cytoplasm]

397. STEARIC_ACID_pc
   STEARIC-ACID [plastid] ⇌ STEARIC-ACID [cytoplasm]

398. STEARIC_ACID_xc
   STEARIC-ACID [peroxisome] ⇌ STEARIC-ACID [cytoplasm]

399. OLEATE_CPD_pc
   OLEATE-CPD [plastid] ⇌ OLEATE-CPD [cytoplasm]

400. OLEATE_CPD_xc
   OLEATE-CPD [peroxisome] ⇌ OLEATE-CPD [cytoplasm]

401. Octadecadienoate_pc
   Octadecadienoate [plastid] ⇌ Octadecadienoate [cytoplasm]

402. Octadecadienoate_xc
   Octadecadienoate [peroxisome] ⇌ Octadecadienoate [cytoplasm]

403. LINOLENIC_ACID_pc
   LINOLENIC_ACID [plastid] ⇌ LINOLENIC_ACID [cytoplasm]

404. LINOLENIC_ACID_xc
   LINOLENIC_ACID [peroxisome] ⇌ LINOLENIC_ACID [cytoplasm]

405. ARACHIDIC_ACID_pc
   ARACHIDIC_ACID [plastid] ⇌ ARACHIDIC_ACID [cytoplasm]

406. ARACHIDIC_ACID_xc
   ARACHIDIC_ACID [peroxisome] ⇌ ARACHIDIC_ACID [cytoplasm]

407. CPD_16709_pc
   CPD-16709 [plastid] ⇌ CPD-16709 [cytoplasm]

408. CPD_16709_xc
   CPD-16709 [peroxisome] ⇌ CPD-16709 [cytoplasm]

409. DOCOSANOATE_pc
   DOCOSANOATE [plastid] ⇌ DOCOSANOATE [cytoplasm]

410. DOCOSANOATE_xc
   DOCOSANOATE [peroxisome] ⇌ DOCOSANOATE [cytoplasm]

411. CPD_9245_pc
   CPD-9245 [plastid] ⇌ CPD-9245 [cytoplasm]

412. CPD_9245_xc
   CPD-9245 [peroxisome] ⇌ CPD-9245 [cytoplasm]

413. CPD_17412_pc
   CPD-17412 [plastid] ⇌ CPD-17412 [cytoplasm]

414. CPD_17412_xc
   CPD-17412 [peroxisome] ⇌ CPD-17412 [cytoplasm]

415. CPD_17291_pc
   CPD-17291 [plastid] ⇌ CPD-17291 [cytoplasm]

416. CPD_17291_xc
   CPD-17291 [peroxisome] ⇌ CPD-17291 [cytoplasm]

417. Fatty acid composition
   Palmitate ⇌ Fatty-Acids  (plastid)

418. Fatty_Acids_pc
   Fatty-Acids [plastid] ⇌ Fatty-Acids [cytoplasm]

419. Fatty acyl ACP composition
   Palmitoyl_ACPs ⇌ Fatty-acid-ACP  (plastid)

420. L_ALPHA_ALANINE_PROTON_vc
   L-ALPHA-ALANINE [cytoplasm] + H+ [vacuole] → L-ALPHA-ALANINE [vacuole] + H+ [cytoplasm]

421. L_ALPHA_ALANINE_PROTON_rev_vc
   H+ [vacuole] + L-ALPHA-ALANINE [vacuole] → L-ALPHA-ALANINE [cytoplasm] + H+ [cytoplasm]

422. sALA_biomass
   L-ALPHA-ALANINE [cytoplasm] → sALA [biomass]

423. ASN_PROTON_vc
   L-Asparagine [cytoplasm] + H+ [vacuole] → L-Asparagine [vacuole] + H+ [cytoplasm]

424. ASN_PROTON_rev_vc
   L-Asparagine [vacuole] + H+ [vacuole] → L-Asparagine [cytoplasm] + H+ [cytoplasm]

425. sASN_biomass
   L-Asparagine [cytoplasm] → sASN [biomass]

426. FRU_PROTON_rev_vc
   FRU [cytoplasm] + H+ [vacuole] → H+ [cytoplasm] + FRU [vacuole]

427. FRU_vc
   FRU [vacuole] → FRU [cytoplasm]